Pathway: Fructose and mannose metabolism - Vibrio cholerae O1 MJ-1236
KEGG pathway vcj00051
Organism: Vibrio cholerae O1 MJ-1236 (Prokaryotes > Bacteria > other Gammaproteobacteria > Vibrio)
Derived from the reference map by orthology, which does not show that the pathway is active here.
Class: Metabolism > Carbohydrate metabolism

[GDP-Man biosynthesis, Fru-6P => GDP-Man (module M01000, complete in this genome)]
1) D-Fructose 6-phosphate <=> D-Mannose 6-phosphate. D-Mannose 6-phosphate <=> D-Fructose 6-phosphate (R00772, EC 5.3.1.8). Catalysed by mannose-6-phosphate isomerase: VCD_001352, VCD_002547; mannose-1-phosphate guanylyltransferase / mannose-6-phosphate isomerase: VCD_001376.
2) D-Mannose 6-phosphate <=> D-Mannose 1-phosphate (R01818, EC 5.4.2.8). Catalysed by phosphomannomutase: VCD_000299, VCD_001375.
3) D-Mannose 1-phosphate => GDP-mannose. GTP + D-Mannose 1-phosphate <=> Diphosphate + GDP-mannose (R00885, EC 2.7.7.13). Catalysed by mannose-1-phosphate guanylyltransferase / mannose-6-phosphate isomerase: VCD_001376.

[Further reactions]
- GDP-mannose => GDP-4-dehydro-6-deoxy-D-mannose. GDP-mannose <=> GDP-4-dehydro-6-deoxy-D-mannose + H2O (R00888, EC 4.2.1.47). Catalysed by GDPmannose 4,6-dehydratase: VCD_001374.
- D-Fructose => D-Fructose 6-phosphate. ATP + D-Fructose <=> ADP + D-Fructose 6-phosphate (R00760, EC 2.7.1.4). Catalysed by fructokinase: VCD_000666, VCD_001351.
- D-Fructose 6-phosphate => D-Fructose 1,6-bisphosphate. ATP + D-Fructose 6-phosphate <=> ADP + D-Fructose 1,6-bisphosphate (R00756, EC 2.7.1.11). Catalysed by 6-phosphofructokinase 1: VCD_001679.
- D-Fructose 1,6-bisphosphate => D-Fructose 6-phosphate. D-Fructose 1,6-bisphosphate + H2O <=> D-Fructose 6-phosphate + Orthophosphate (R00762, EC 3.1.3.11). Catalysed by fructose-1,6-bisphosphatase II: VCD_001680; fructose-1,6-bisphosphatase I: VCD_001818.
- D-Fructose 1,6-bisphosphate <=> D-Glyceraldehyde 3-phosphate. D-Fructose 1,6-bisphosphate <=> Glycerone phosphate + D-Glyceraldehyde 3-phosphate (R01068, EC 4.1.2.13). Catalysed by fructose-bisphosphate aldolase, class II: VCD_001127.
- D-Glyceraldehyde 3-phosphate <=> Glycerone phosphate (R01015, EC 5.3.1.1). Catalysed by triosephosphate isomerase (TIM): VCD_001697.
- D-Fructose 1-phosphate <=> Glycerone phosphate + D-Glyceraldehyde (R02568, EC 4.1.2.13). Catalysed by fructose-bisphosphate aldolase, class II: VCD_001127.
- D-Fructose 1-phosphate => D-Fructose 1,6-bisphosphate. ATP + D-Fructose 1-phosphate <=> ADP + D-Fructose 1,6-bisphosphate (R13203, EC 2.7.1.56). Catalysed by 1-phosphofructokinase: VCD_000810.
- D-Fructose => D-Fructose 1-phosphate. Protein N(pi)-phospho-L-histidine + D-Fructose <=> Protein histidine + D-Fructose 1-phosphate (R03232, EC 2.7.1.202). Catalysed by fructose PTS system EIIA component: VCD_002554; fructose PTS system EIIB component: VCD_002551; fructose PTS system EIIBC or EIIC component: VCD_000811.
- D-Mannitol 1-phosphate <=> D-Fructose 6-phosphate. D-Mannitol 1-phosphate + NAD+ <=> D-Fructose 6-phosphate + NADH + H+ (R00758, EC 1.1.1.17). Catalysed by mannitol-1-phosphate 5-dehydrogenase: VCD_000294.
- Mannitol => D-Mannitol 1-phosphate. Protein N(pi)-phospho-L-histidine + Mannitol <=> Protein histidine + D-Mannitol 1-phosphate (R02704, EC 2.7.1.197). Catalysed by mannitol PTS system EIICBA or EIICB component: VCD_000295.

[Modules complete in this genome]
- GDP-Man biosynthesis, Fru-6P => GDP-Man (M01000)
